Nitrogen cycle - Zea mays (maize)
KEGG pathway zma01310
Organism: Zea mays (maize) (Eukaryotes > Plants > Monocots > Grass family)
Genes are placed on KEGG's reference pathway by orthology. The organism may not use every step.
Class: Pathway map

This map is essentially the same as map00910 Nitrogen metabolism, but an emphasis here is how chemical compounds are transformed as a biogeochemical cycle and how different microorganisms are involved in specific transformation processes represented by KEGG module M numbers. They include: nitrogen fixation of converting atmospheric nitrogen to ammonia by diazotrophs, such as Rhizobium and Klebsiella, nitrification or oxidation of ammonia to nitrite and nitrate by denitrifying bacteria, such as Nitrosospira, denitrification or reduction of nitrate ultimately to molecular nitrogen by denitrifying bacteria, such as Pseudomonas, dissimilatory nitrate reduction from nitrate to ammonia by many bacteria including Enterobacteria, and annamox or anaerobic ammonium oxidation for conversion of nitrite and ammonium ion directly to molecular nitrogen by certain Planctomycetota. In the nitrogen cycle, eukaryotes are involved only in the energy-consuming assimilatory nitrate reduction. More details of organism groups responsible for each transformation step can be viewed from Taxonomy mapping.

[Assimilatory nitrate reduction, nitrate => ammonia (module M00531, complete in this genome)]
1) Nitrate => Nitrite. Nitrite + NAD+ + H2O <=> Nitrate + NADH + H+ (R00794, EC 1.7.1.1, 1.7.1.2). Catalysed by nitrate reductase (NAD(P)H): NAR (100383210), 103643134, 103654219, 109939975, NNR1 (542278). Alternatively: Nitrite + NADP+ + H2O <=> Nitrate + NADPH + H+ (R00796, EC 1.7.1.2, 1.7.1.3). Catalysed by nitrate reductase (NAD(P)H): NAR, 103643134, 103654219, 109939975, NNR1.
2) Nitrite => Ammonia. Ammonia + 2 H2O + 6 Oxidized ferredoxin <=> Nitrite + 6 Reduced ferredoxin + 6 H+ (R00790, EC 1.7.7.1). Catalysed by ferredoxin-nitrite reductase: 103627781, 542264.

[Modules complete in this genome]
  Assimilatory nitrate reduction, nitrate => ammonia (M00531)
